One subsystem of Path2Models BMID000000142328, a genome-scale metabolic model of Neisseria meningitidis serogroup B (strain alpha710): 2 reactions and 2 genes.
The model assigns no subsystems; reactions are grouped by the KEGG pathway of their KEGG reaction, so a group may be only a fragment of its pathway. Arrows are two-way because the pipeline did not curate directions.

reaction | equation | compartment | EC | gene rule | PMID
L-tyrosine:2-oxoglutarate aminotransferase | 2-oxoglutarate + L-tyrosine zwitterion <=> 3-(4-hydroxyphenyl)pyruvate + L-glutamate | intracellular | 2.6.1.1, 2.6.1.5, 2.6.1.57, 2.6.1.9 | NMBB_1812 or NMBB_1930 | -
L-Tyrosine:oxygen oxidoreductase (deaminating) | H(+) + H2O + dioxygen + L-tyrosine zwitterion <=> H(+) + NH4(+) + 3-(4-hydroxyphenyl)pyruvate + hydrogen peroxide | intracellular | 1.4.3.2 | NMBB_1812 or NMBB_1930 | -

Genes: NMBB_1812, NMBB_1930

Subsystem: Isoquinoline alkaloid biosynthesis